Path2Models BMID000000140371: Reactions with no subsystem (part 5 of 8)
Organism: Nostoc punctiforme (strain ATCC 29133 / PCC 73102)
860 reactions and 996 genes.

- NADPH + a 3-oxo-behenoyl-[acp] ⇌ NADP(+) + a (R)-3-hydroxybehenoyl-[acp] in the intracellular. MNXR24442_i (EC 1.1.1.100), encoded by MetaCyc_GJNP_38_MONOMER or MetaCyc_GJNP_194_MONOMER or MetaCyc_GJNP_198_MONOMER or MetaCyc_GJNP_199_MONOMER or MetaCyc_GJNP_226_MONOMER or MetaCyc_GJNP_558_MONOMER or MetaCyc_GJNP_562_MONOMER or MetaCyc_GJNP_564_MONOMER or MetaCyc_GJNP_593_MONOMER or MetaCyc_GJNP_602_MONOMER or MetaCyc_GJNP_689_MONOMER or MetaCyc_GJNP_999_MONOMER or MetaCyc_GJNP_1237_MONOMER or MetaCyc_GJNP_1284_MONOMER or MetaCyc_GJNP_1672_MONOMER or MetaCyc_GJNP_1753_MONOMER or MetaCyc_GJNP_1929_MONOMER or MetaCyc_GJNP_1941_MONOMER or MetaCyc_GJNP_2039_MONOMER or MetaCyc_GJNP_2052_MONOMER or MetaCyc_GJNP_2146_MONOMER or MetaCyc_GJNP_2165_MONOMER or MetaCyc_GJNP_2273_MONOMER or MetaCyc_GJNP_2570_MONOMER or MetaCyc_GJNP_2590_MONOMER or MetaCyc_GJNP_3016_MONOMER or MetaCyc_GJNP_3018_MONOMER or MetaCyc_GJNP_3071_MONOMER or MetaCyc_GJNP_3253_MONOMER or MetaCyc_GJNP_3255_MONOMER or MetaCyc_GJNP_3347_MONOMER or MetaCyc_GJNP_3579_MONOMER or MetaCyc_GJNP_3974_MONOMER or MetaCyc_GJNP_4671_MONOMER or MetaCyc_GJNP_5206_MONOMER or MetaCyc_GJNP_5922_MONOMER or MetaCyc_GJNP_6122_MONOMER or MetaCyc_GJNP_6411_MONOMER or MetaCyc_GJNP_6441_MONOMER.
- H(+) + NADPH + a 3-oxoacyl-[acp] ⇌ NADP(+) + a (3R)-3-hydroxyacyl-[acyl-carrier protein] in the intracellular. MNXR19616_i (EC 1.1.1.100), encoded by MetaCyc_GJNP_38_MONOMER or MetaCyc_GJNP_194_MONOMER or MetaCyc_GJNP_198_MONOMER or MetaCyc_GJNP_199_MONOMER or MetaCyc_GJNP_226_MONOMER or MetaCyc_GJNP_558_MONOMER or MetaCyc_GJNP_562_MONOMER or MetaCyc_GJNP_564_MONOMER or MetaCyc_GJNP_593_MONOMER or MetaCyc_GJNP_602_MONOMER or MetaCyc_GJNP_689_MONOMER or MetaCyc_GJNP_999_MONOMER or MetaCyc_GJNP_1237_MONOMER or MetaCyc_GJNP_1284_MONOMER or MetaCyc_GJNP_1672_MONOMER or MetaCyc_GJNP_1753_MONOMER or MetaCyc_GJNP_1929_MONOMER or MetaCyc_GJNP_1941_MONOMER or MetaCyc_GJNP_2039_MONOMER or MetaCyc_GJNP_2052_MONOMER or MetaCyc_GJNP_2146_MONOMER or MetaCyc_GJNP_2165_MONOMER or MetaCyc_GJNP_2273_MONOMER or MetaCyc_GJNP_2570_MONOMER or MetaCyc_GJNP_2590_MONOMER or MetaCyc_GJNP_3016_MONOMER or MetaCyc_GJNP_3018_MONOMER or MetaCyc_GJNP_3071_MONOMER or MetaCyc_GJNP_3253_MONOMER or MetaCyc_GJNP_3255_MONOMER or MetaCyc_GJNP_3347_MONOMER or MetaCyc_GJNP_3579_MONOMER or MetaCyc_GJNP_3974_MONOMER or MetaCyc_GJNP_4671_MONOMER or MetaCyc_GJNP_5206_MONOMER or MetaCyc_GJNP_5922_MONOMER or MetaCyc_GJNP_6122_MONOMER or MetaCyc_GJNP_6411_MONOMER or MetaCyc_GJNP_6441_MONOMER.
- H2O + a trans-2-enoyl-[acyl-carrier protein] ⇌ a (3R)-3-hydroxyacyl-[acyl-carrier protein] in the intracellular. MNXR19611_i (EC 4.2.1.59), no gene assigned.
- H(+) + a 3-oxo-pimelyl-[acp] methyl ester + NADPH ⇌ a 3R-hydroxypimelyl-[acp] methyl ester + NADP(+) in the intracellular. MNXR21510_i (EC 1.1.1.100), no gene assigned.
- a 3R-hydroxypimelyl-[acp] methyl ester ⇌ an enoylpimelyl-[acp] methyl ester + H2O in the intracellular. MNXR21511_i (EC 4.2.1.59), no gene assigned.
- H(+) + an enoylpimelyl-[acp] methyl ester + NADPH ⇌ a pimelyl-[acp] methyl ester + NADP(+) in the intracellular. MNXR21512_i (EC 1.3.1.10), no gene assigned.
- H(+) + a pimelyl-[acp] + methanol ⇌ a pimelyl-[acp] methyl ester + H2O in the intracellular. MNXR21513_i (EC 3.1.1.85), no gene assigned.
- H(+) + oxalatosuccinate(3-) + NADPH ⇌ D-threo-isocitrate(3-) + NADP(+) in the intracellular. MNXR5632_i (EC 1.1.1.-, 1.1.1.42), encoded by MetaCyc_GJNP_5339_MONOMER.
- D-threo-isocitrate(3-) + NADP(+) ⇌ CO(2) + 2-oxoglutarate + NADPH in the intracellular. MNXR3069_i (EC 1.1.1.42), encoded by MetaCyc_GJNP_5339_MONOMER.
- CO(2) + succinate(2-) + peptide-3-hydroxy-L-aspartate ⇌ a [protein]-L-aspartate + 2-oxoglutarate + dioxygen in the intracellular. MNXR62060_i (EC 1.14.11.16), encoded by MetaCyc_GJNP_5472_MONOMER.
- CO(2) + succinate(2-) + 2-hydroxyphytanoyl-CoA(4-) ⇌ 2-oxoglutarate + dioxygen + phytanoyl-CoA(4-) in the intracellular. phytanoyl-CoA, 2-oxoglutarate:oxygen oxidoreductase (2-hydroxylating) (EC 1.14.11.18), encoded by MetaCyc_GJNP_209_MONOMER or MetaCyc_GJNP_2370_MONOMER.
- CO(2) + succinate(2-) + a 2-hydroxy-3-methyl-branched 2,3,4-saturated fatty acyl-CoA ⇌ 2-oxoglutarate + dioxygen + a 3-methyl-branched 2,3,4-saturated fatty acyl-CoA in the intracellular. MNXR64142_i (EC 1.14.11.-), encoded by MetaCyc_GJNP_209_MONOMER or MetaCyc_GJNP_2370_MONOMER.
- 2 H2O + crepenynate + NADP(+) ⇌ H(+) + linoleate + dioxygen + NADPH in the intracellular. MNXR58084_i (EC 1.14.99.33), encoded by MetaCyc_GJNP_6102_MONOMER or MetaCyc_GJNP_6103_MONOMER.
- H(+) + NADH(2-) + 3-oxo-24-ethyl-cholest-4-ene + dioxygen ⇌ 3-oxo-24-ethyl-26-hydroxy-cholest-4-ene + H2O + NAD(+) in the intracellular. MNXR22366_i (EC 1.14.13.-), no gene assigned.
- H(+) + NADH(2-) + 3-oxo-24-ethyl-26-al-cholest-4-ene ⇌ 3-oxo-24-ethyl-26-hydroxy-cholest-4-ene + NAD(+) in the intracellular. MNXR22365_i (EC 1.1.1.-), no gene assigned.
- H(+) + NADH(2-) + a trans dodec-2-enoyl-[acp] ⇌ a dodecanoyl-[acp] + NAD(+) in the intracellular. MNXR23952_i (EC 1.3.1.9), no gene assigned.
- H(+) + a dodecanoyl-[acp] + malonyl-CoA ⇌ CoA + CO(2) + a 3-oxo-myristoyl-[acp] in the intracellular. MNXR63796_i (EC 2.3.1.41), encoded by MetaCyc_GJNP_99_MONOMER or MetaCyc_GJNP_2007_MONOMER or MetaCyc_GJNP_2011_MONOMER or MetaCyc_GJNP_2012_MONOMER or MetaCyc_GJNP_2030_MONOMER or MetaCyc_GJNP_2037_MONOMER or MetaCyc_GJNP_3512_MONOMER or MetaCyc_GJNP_4434_MONOMER or MetaCyc_GJNP_5175_MONOMER.
- H(+) + 1,4-dihydroxy-2-naphthoate + all-trans-Octaprenyl diphosphate ⇌ diphosphate(3-) + CO(2) + 2-demethylmenaquinol-8 in the intracellular. MNXR55224_i (EC 2.5.1.74), encoded by MetaCyc_GJNP_6328_MONOMER.
- H(+) + S-adenosyl-L-homocysteine + menaquinol-8 ⇌ S-adenosyl-L-methionine + 2-demethylmenaquinol-8 in the intracellular. MNXR710_i (EC 2.1.1.163), encoded by MetaCyc_GJNP_4308_MONOMER.
- S-adenosyl-L-methionine + peptidyl-glutamate ⇌ a protein-L-glutamate--O5-methyl-ester + S-adenosyl-L-homocysteine in the intracellular. MNXR61903_i (EC 2.1.1.80), encoded by MetaCyc_GJNP_241_MONOMER or MetaCyc_GJNP_256_MONOMER or MetaCyc_GJNP_3412_MONOMER.
- methanol + peptidyl-glutamate ⇌ a protein-L-glutamate--O5-methyl-ester + H2O in the intracellular. MNXR62022_i (EC 3.1.1.61), encoded by MetaCyc_GJNP_6925_MONOMER or MetaCyc_GJNP_6981_MONOMER or MetaCyc_GJNP_7006_MONOMER or MetaCyc_GJNP_6621_MONOMER or MetaCyc_GJNP_237_MONOMER or MetaCyc_GJNP_238_MONOMER or MetaCyc_GJNP_255_MONOMER or MetaCyc_GJNP_477_MONOMER or MetaCyc_GJNP_818_MONOMER or MetaCyc_GJNP_886_MONOMER or MetaCyc_GJNP_1192_MONOMER or MetaCyc_GJNP_1737_MONOMER or MetaCyc_GJNP_1761_MONOMER or MetaCyc_GJNP_2270_MONOMER or MetaCyc_GJNP_2288_MONOMER or MetaCyc_GJNP_2330_MONOMER or MetaCyc_GJNP_2341_MONOMER or MetaCyc_GJNP_2838_MONOMER or MetaCyc_GJNP_2843_MONOMER or MetaCyc_GJNP_2974_MONOMER or MetaCyc_GJNP_3097_MONOMER or MetaCyc_GJNP_3138_MONOMER or MetaCyc_GJNP_3419_MONOMER or MetaCyc_GJNP_3563_MONOMER or MetaCyc_GJNP_3703_MONOMER or MetaCyc_GJNP_4082_MONOMER or MetaCyc_GJNP_4784_MONOMER or MetaCyc_GJNP_4921_MONOMER or MetaCyc_GJNP_5229_MONOMER or MetaCyc_GJNP_5230_MONOMER or MetaCyc_GJNP_5344_MONOMER or MetaCyc_GJNP_5392_MONOMER or MetaCyc_GJNP_5476_MONOMER or MetaCyc_GJNP_5627_MONOMER or MetaCyc_GJNP_5657_MONOMER or MetaCyc_GJNP_5765_MONOMER or MetaCyc_GJNP_5831_MONOMER or MetaCyc_GJNP_6187_MONOMER or MetaCyc_GJNP_6212_MONOMER.
- H(+) + S-adenosyl-L-homocysteine + cobalt-precorrin-3 ⇌ S-adenosyl-L-methionine + cobalt-precorrin-2 in the intracellular. MNXR37815_i (EC 2.1.1.151), encoded by MetaCyc_GJNP_1824_MONOMER.
- H(+) + a 2'-O-methylguanosine18 in tRNA + S-adenosyl-L-homocysteine ⇌ S-adenosyl-L-methionine + a guanosine18 in tRNA in the intracellular. MNXR56999_i (EC 2.1.1.34), encoded by MetaCyc_GJNP_1169_MONOMER or MetaCyc_GJNP_5589_MONOMER.
- S-adenosyl-L-homocysteine + N7-methylguanine46 in tRNA ⇌ guanine46 in tRNA + S-adenosyl-L-methionine in the intracellular. MNXR24845_i (EC 2.1.1.33), encoded by MetaCyc_GJNP_23_MONOMER.
- H(+) + S-adenosyl-L-homocysteine + puromycin ⇌ S-adenosyl-L-methionine + O-demethylpuromycin(1+) in the intracellular. S-Adenosyl-L-methionine:O-demethylpuromycin O-methyltransferase (EC 2.1.1.38), encoded by MetaCyc_GJNP_6208_MONOMER.
- H(+) + S-adenosyl-L-homocysteine + ubiquinol-10 ⇌ S-adenosyl-L-methionine + 3-demethylubiquinol-10 in the intracellular. MNXR23725_i (EC 2.1.1.64), encoded by MetaCyc_GJNP_656_MONOMER or MetaCyc_GJNP_4711_MONOMER or MetaCyc_GJNP_4729_MONOMER or MetaCyc_GJNP_5302_MONOMER or MetaCyc_GJNP_6127_MONOMER.
- H(+) + S-adenosyl-L-homocysteine + ubiquinol-8 ⇌ S-adenosyl-L-methionine + 3-demethylubiquinol-8 in the intracellular. MNXR1632_i (EC 2.1.1.64), encoded by MetaCyc_GJNP_2066_MONOMER or MetaCyc_GJNP_2256_MONOMER or MetaCyc_GJNP_656_MONOMER or MetaCyc_GJNP_4711_MONOMER or MetaCyc_GJNP_4729_MONOMER or MetaCyc_GJNP_5302_MONOMER or MetaCyc_GJNP_6127_MONOMER.
- H(+) + ubiquinol-7 + S-adenosyl-L-homocysteine ⇌ S-adenosyl-L-methionine + 3-demethylubiquinol-7 in the intracellular. MNXR23718_i (EC 2.1.1.64), no gene assigned.
- H(+) + S-adenosyl-L-homocysteine + ubiquinol-9 ⇌ S-adenosyl-L-methionine + 3-demethylubiquinol-9 in the intracellular. MNXR35271_i (EC 2.1.1.64), no gene assigned.
- 2 H(+) + an epoxyqueuosine34 in tRNA + adenine + L-methionine zwitterion ⇌ a 7-aminomethyl-7-deazaguanosine34 in tRNA + S-adenosyl-L-methionine in the intracellular. MNXR24120_i (EC 2.4.99.17), encoded by MetaCyc_GJNP_5897_MONOMER.
- 7-ammoniomethyl-7-deazaguanine + a guanine34 in tRNA ⇌ a 7-aminomethyl-7-deazaguanosine34 in tRNA + guanine in the intracellular. MNXR63854_i (EC 2.4.2.29), encoded by MetaCyc_GJNP_268_MONOMER.
- H(+) + queuine + a guanine34 in tRNA ⇌ guanine + queuosine at position 34 of a tRNA in the intracellular. MNXR62085_i (EC 2.4.2.29), encoded by MetaCyc_GJNP_268_MONOMER.
- an epoxyqueuosine34 in tRNA ⇌ queuosine at position 34 of a tRNA in the intracellular. MNXR49556_i, encoded by MetaCyc_GJNP_5006_MONOMER.
- H(+) + S-adenosyl-L-homocysteine + ubiquinol-6 ⇌ S-adenosyl-L-methionine + 3-demethylubiquinol-6 in the intracellular. MNXR13760_i (EC 2.1.1.64), encoded by MetaCyc_GJNP_656_MONOMER or MetaCyc_GJNP_4711_MONOMER or MetaCyc_GJNP_4729_MONOMER or MetaCyc_GJNP_5302_MONOMER or MetaCyc_GJNP_6127_MONOMER.
- H(+) + S-adenosyl-L-homocysteine + tRNA containing 5-methylaminomethyl-2-thiouridylate ⇌ S-adenosyl-L-methionine + a tRNA containing 5-aminomethyl-2-thiouridine in the intracellular. S-adenosyl-L-methionine:tRNA 5-methylaminomethyl-2-thiouridine methyltransferase (EC 2.1.1.61), encoded by MetaCyc_GJNP_5309_MONOMER.
- H(+) + S-adenosyl-L-homocysteine + N1-methylguanine9 in tRNA ⇌ guanine9 in tRNA + S-adenosyl-L-methionine in the intracellular. MNXR57541_i (EC 2.1.1.221), encoded by MetaCyc_GJNP_5694_MONOMER.
- H(+) + S-adenosyl-L-homocysteine + N1-methylguanine37 in tRNA ⇌ guanine37 in tRNA + S-adenosyl-L-methionine in the intracellular. MNXR57540_i (EC 2.1.1.228), encoded by MetaCyc_GJNP_5694_MONOMER.
- H(+) + S-adenosyl-L-homocysteine + a phospholipid cyclopropane fatty acid ⇌ a phospholipid olefinic fatty acid + S-adenosyl-L-methionine in the intracellular. S-Adenosyl-L-methionine:unsaturated-phospholipid methyltransferase (cyclizing) (EC 2.1.1.79), encoded by MetaCyc_GJNP_6427_MONOMER.
- H(+) + plastoquinol-9 + S-adenosyl-L-homocysteine ⇌ S-adenosyl-L-methionine + 2-methyl-6-solanyl-1,4-benzoquinol in the intracellular. MNXR22520_i (EC 2.1.1.-), encoded by MetaCyc_GJNP_5893_MONOMER.
- H2O + 2-methyl-6-solanyl-1,4-benzoquinol ⇌ 5 H(+) + nonaprenyl-4-hydroxybenzoate in the intracellular. MNXR37623_i, no gene assigned.
- trans-aconitate(3-) + S-adenosyl-L-methionine ⇌ S-adenosyl-L-homocysteine + (2E)-3-(methoxycarbonyl)pent-2-enedioate(2-) in the intracellular. S-adenosyl-L-methionine:(E)-prop-1-ene-1,2,3-tricarboxylate 2'-O-methyltransferase (EC 2.1.1.144), encoded by MetaCyc_GJNP_737_MONOMER or MetaCyc_GJNP_4842_MONOMER.
- H(+) + 2 S-adenosyl-L-homocysteine + precorrin-2(7-) ⇌ 2 S-adenosyl-L-methionine + uroporphyrinogen III(8-) in the intracellular. MNXR5286_i (EC 2.1.1.107), encoded by MetaCyc_GJNP_124_MONOMER or MetaCyc_GJNP_1824_MONOMER or MetaCyc_GJNP_1831_MONOMER.
- precorrin-7: C44H52N4O14 + S-adenosyl-L-methionine ⇌ precorrin-8X(7-) + S-adenosyl-L-homocysteine + 2 H(+) in the intracellular. RXN-13826, encoded by MetaCyc_GJNP_3179_MONOMER or MetaCyc_GJNP_5688_MONOMER.
- precorrin-6B + S-adenosyl-L-methionine ⇌ precorrin-7: C44H52N4O14 + S-adenosyl-L-homocysteine + CO(2) + 3 H(+) in the intracellular. RXN-13824, encoded by MetaCyc_GJNP_3179_MONOMER or MetaCyc_GJNP_5688_MONOMER.
- H(+) + DNA-6-Methyl-Amino-Purines + S-adenosyl-L-homocysteine ⇌ DNA-Adenines + S-adenosyl-L-methionine in the intracellular. R02961 (EC 2.1.1.72), encoded by MetaCyc_GJNP_684_MONOMER or MetaCyc_GJNP_1175_MONOMER or MetaCyc_GJNP_2394_MONOMER or MetaCyc_GJNP_3221_MONOMER or MetaCyc_GJNP_3726_MONOMER or MetaCyc_GJNP_4658_MONOMER or MetaCyc_GJNP_4772_MONOMER.
- H(+) + S-adenosyl-L-homocysteine + acetate + precorrin-6A ⇌ precorrin-5(8-) + S-adenosyl-L-methionine + H2O in the intracellular. MNXR32316_i (EC 2.1.1.152), no gene assigned.
- S-adenosyl-L-homocysteine + a protein c-terminal s-farnesyl-l-cysteine methyl ester ⇌ S-adenosyl-L-methionine + a protein c-terminal S-farnesyl-L-cysteine in the intracellular. MNXR19339_i (EC 2.1.1.100), encoded by MetaCyc_GJNP_3076_MONOMER.
- H(+) + S-adenosyl-L-homocysteine + a tRNA containing 5-methyluridine54 ⇌ S-adenosyl-L-methionine + a tRNA uridine54 in the intracellular. MNXR64212_i (EC 2.1.1.35), encoded by MetaCyc_GJNP_856_MONOMER.
- 2 H(+) + precorrin-4(8-) + S-adenosyl-L-homocysteine ⇌ S-adenosyl-L-methionine + precorrin-3B in the intracellular. MNXR36765_i (EC 2.1.1.131), encoded by MetaCyc_GJNP_4655_MONOMER.
- H2O + NAD(+) + precorrin-3B ⇌ H(+) + NADH(2-) + precorrin-3A(7-) + dioxygen in the intracellular. MNXR37261_i (EC 1.14.13.83), encoded by MetaCyc_GJNP_6346_MONOMER.
- H(+) + NADH(2-) + a trans-2-enoyl-[acyl-carrier protein] ⇌ NAD(+) + acyl-[acyl-carrier protein] in the intracellular. acyl-[acyl-carrier-protein]:NAD+ oxidoreductase (EC 1.3.1.9), encoded by MetaCyc_GJNP_5375_MONOMER.
- CO(2) + a 3-oxoacyl-[acp] + holo-[acyl-carrier protein] ⇌ a malonyl-[acp] + acyl-[acyl-carrier protein] in the intracellular. MNXR61508_i (EC 2.3.1.41), encoded by MetaCyc_GJNP_99_MONOMER or MetaCyc_GJNP_2007_MONOMER or MetaCyc_GJNP_2011_MONOMER or MetaCyc_GJNP_2012_MONOMER or MetaCyc_GJNP_2030_MONOMER or MetaCyc_GJNP_2037_MONOMER or MetaCyc_GJNP_3512_MONOMER or MetaCyc_GJNP_4434_MONOMER or MetaCyc_GJNP_5175_MONOMER.
- a cis-delta19-C38:1-[acp] + a malonyl-[acp] ⇌ a cis-delta21-3-oxo-C40:1-[acp] + CO(2) + holo-[acyl-carrier protein] in the intracellular. MNXR64018_i (EC 2.3.1.41), encoded by MetaCyc_GJNP_99_MONOMER or MetaCyc_GJNP_2007_MONOMER or MetaCyc_GJNP_2011_MONOMER or MetaCyc_GJNP_2012_MONOMER or MetaCyc_GJNP_2030_MONOMER or MetaCyc_GJNP_2037_MONOMER or MetaCyc_GJNP_3512_MONOMER or MetaCyc_GJNP_4434_MONOMER or MetaCyc_GJNP_5175_MONOMER.
- H(+) + a cis-delta21-3-oxo-C40:1-[acp] + NADPH ⇌ a cis-delta21-3-hydroxyC40:1-[acp] + NADP(+) in the intracellular. MNXR64043_i (EC 1.1.1.100), no gene assigned.
- H(+) + a cis,cis-delta7,19-3-oxo-C38:2-[acp] + NADPH ⇌ a cis,cis-delta7,19-3-hydroxyC38:2-[acp] + NADP(+) in the intracellular. MNXR64040_i (EC 1.1.1.100), encoded by MetaCyc_GJNP_38_MONOMER or MetaCyc_GJNP_194_MONOMER or MetaCyc_GJNP_198_MONOMER or MetaCyc_GJNP_199_MONOMER or MetaCyc_GJNP_226_MONOMER or MetaCyc_GJNP_558_MONOMER or MetaCyc_GJNP_562_MONOMER or MetaCyc_GJNP_564_MONOMER or MetaCyc_GJNP_593_MONOMER or MetaCyc_GJNP_602_MONOMER or MetaCyc_GJNP_689_MONOMER or MetaCyc_GJNP_999_MONOMER or MetaCyc_GJNP_1237_MONOMER or MetaCyc_GJNP_1284_MONOMER or MetaCyc_GJNP_1672_MONOMER or MetaCyc_GJNP_1753_MONOMER or MetaCyc_GJNP_1929_MONOMER or MetaCyc_GJNP_1941_MONOMER or MetaCyc_GJNP_2039_MONOMER or MetaCyc_GJNP_2052_MONOMER or MetaCyc_GJNP_2146_MONOMER or MetaCyc_GJNP_2165_MONOMER or MetaCyc_GJNP_2273_MONOMER or MetaCyc_GJNP_2570_MONOMER or MetaCyc_GJNP_2590_MONOMER or MetaCyc_GJNP_3016_MONOMER or MetaCyc_GJNP_3018_MONOMER or MetaCyc_GJNP_3071_MONOMER or MetaCyc_GJNP_3253_MONOMER or MetaCyc_GJNP_3255_MONOMER or MetaCyc_GJNP_3347_MONOMER or MetaCyc_GJNP_3579_MONOMER or MetaCyc_GJNP_3974_MONOMER or MetaCyc_GJNP_4671_MONOMER or MetaCyc_GJNP_5206_MONOMER or MetaCyc_GJNP_5922_MONOMER or MetaCyc_GJNP_6122_MONOMER or MetaCyc_GJNP_6411_MONOMER or MetaCyc_GJNP_6441_MONOMER.
- H(+) + a cis,cis-delta21,39-3-oxo-C58:2-[acp] + NADPH ⇌ a cis,cis-delta21,39-3-hydroxyC58:2-[acp] + NADP(+) in the intracellular. MNXR64074_i (EC 1.1.1.100), encoded by MetaCyc_GJNP_38_MONOMER or MetaCyc_GJNP_194_MONOMER or MetaCyc_GJNP_198_MONOMER or MetaCyc_GJNP_199_MONOMER or MetaCyc_GJNP_226_MONOMER or MetaCyc_GJNP_558_MONOMER or MetaCyc_GJNP_562_MONOMER or MetaCyc_GJNP_564_MONOMER or MetaCyc_GJNP_593_MONOMER or MetaCyc_GJNP_602_MONOMER or MetaCyc_GJNP_689_MONOMER or MetaCyc_GJNP_999_MONOMER or MetaCyc_GJNP_1237_MONOMER or MetaCyc_GJNP_1284_MONOMER or MetaCyc_GJNP_1672_MONOMER or MetaCyc_GJNP_1753_MONOMER or MetaCyc_GJNP_1929_MONOMER or MetaCyc_GJNP_1941_MONOMER or MetaCyc_GJNP_2039_MONOMER or MetaCyc_GJNP_2052_MONOMER or MetaCyc_GJNP_2146_MONOMER or MetaCyc_GJNP_2165_MONOMER or MetaCyc_GJNP_2273_MONOMER or MetaCyc_GJNP_2570_MONOMER or MetaCyc_GJNP_2590_MONOMER or MetaCyc_GJNP_3016_MONOMER or MetaCyc_GJNP_3018_MONOMER or MetaCyc_GJNP_3071_MONOMER or MetaCyc_GJNP_3253_MONOMER or MetaCyc_GJNP_3255_MONOMER or MetaCyc_GJNP_3347_MONOMER or MetaCyc_GJNP_3579_MONOMER or MetaCyc_GJNP_3974_MONOMER or MetaCyc_GJNP_4671_MONOMER or MetaCyc_GJNP_5206_MONOMER or MetaCyc_GJNP_5922_MONOMER or MetaCyc_GJNP_6122_MONOMER or MetaCyc_GJNP_6411_MONOMER or MetaCyc_GJNP_6441_MONOMER.
- H(+) + a cis,cis-delta11,29-3-oxo-C48:2-[acp] + NADPH ⇌ a cis,cis-delta11,29-3-hydroxy C48:2-[acp] + NADP(+) in the intracellular. MNXR64085_i (EC 1.1.1.100), encoded by MetaCyc_GJNP_38_MONOMER or MetaCyc_GJNP_194_MONOMER or MetaCyc_GJNP_198_MONOMER or MetaCyc_GJNP_199_MONOMER or MetaCyc_GJNP_226_MONOMER or MetaCyc_GJNP_558_MONOMER or MetaCyc_GJNP_562_MONOMER or MetaCyc_GJNP_564_MONOMER or MetaCyc_GJNP_593_MONOMER or MetaCyc_GJNP_602_MONOMER or MetaCyc_GJNP_689_MONOMER or MetaCyc_GJNP_999_MONOMER or MetaCyc_GJNP_1237_MONOMER or MetaCyc_GJNP_1284_MONOMER or MetaCyc_GJNP_1672_MONOMER or MetaCyc_GJNP_1753_MONOMER or MetaCyc_GJNP_1929_MONOMER or MetaCyc_GJNP_1941_MONOMER or MetaCyc_GJNP_2039_MONOMER or MetaCyc_GJNP_2052_MONOMER or MetaCyc_GJNP_2146_MONOMER or MetaCyc_GJNP_2165_MONOMER or MetaCyc_GJNP_2273_MONOMER or MetaCyc_GJNP_2570_MONOMER or MetaCyc_GJNP_2590_MONOMER or MetaCyc_GJNP_3016_MONOMER or MetaCyc_GJNP_3018_MONOMER or MetaCyc_GJNP_3071_MONOMER or MetaCyc_GJNP_3253_MONOMER or MetaCyc_GJNP_3255_MONOMER or MetaCyc_GJNP_3347_MONOMER or MetaCyc_GJNP_3579_MONOMER or MetaCyc_GJNP_3974_MONOMER or MetaCyc_GJNP_4671_MONOMER or MetaCyc_GJNP_5206_MONOMER or MetaCyc_GJNP_5922_MONOMER or MetaCyc_GJNP_6122_MONOMER or MetaCyc_GJNP_6411_MONOMER or MetaCyc_GJNP_6441_MONOMER.
- H(+) + a cis,cis-delta19,31-3-oxo-C50:2-[acp] + NADPH ⇌ a cis,cis-delta19,31-3-hydroxyC50:2-[acp] + NADP(+) in the intracellular. MNXR64091_i (EC 1.1.1.100), encoded by MetaCyc_GJNP_38_MONOMER or MetaCyc_GJNP_194_MONOMER or MetaCyc_GJNP_198_MONOMER or MetaCyc_GJNP_199_MONOMER or MetaCyc_GJNP_226_MONOMER or MetaCyc_GJNP_558_MONOMER or MetaCyc_GJNP_562_MONOMER or MetaCyc_GJNP_564_MONOMER or MetaCyc_GJNP_593_MONOMER or MetaCyc_GJNP_602_MONOMER or MetaCyc_GJNP_689_MONOMER or MetaCyc_GJNP_999_MONOMER or MetaCyc_GJNP_1237_MONOMER or MetaCyc_GJNP_1284_MONOMER or MetaCyc_GJNP_1672_MONOMER or MetaCyc_GJNP_1753_MONOMER or MetaCyc_GJNP_1929_MONOMER or MetaCyc_GJNP_1941_MONOMER or MetaCyc_GJNP_2039_MONOMER or MetaCyc_GJNP_2052_MONOMER or MetaCyc_GJNP_2146_MONOMER or MetaCyc_GJNP_2165_MONOMER or MetaCyc_GJNP_2273_MONOMER or MetaCyc_GJNP_2570_MONOMER or MetaCyc_GJNP_2590_MONOMER or MetaCyc_GJNP_3016_MONOMER or MetaCyc_GJNP_3018_MONOMER or MetaCyc_GJNP_3071_MONOMER or MetaCyc_GJNP_3253_MONOMER or MetaCyc_GJNP_3255_MONOMER or MetaCyc_GJNP_3347_MONOMER or MetaCyc_GJNP_3579_MONOMER or MetaCyc_GJNP_3974_MONOMER or MetaCyc_GJNP_4671_MONOMER or MetaCyc_GJNP_5206_MONOMER or MetaCyc_GJNP_5922_MONOMER or MetaCyc_GJNP_6122_MONOMER or MetaCyc_GJNP_6411_MONOMER or MetaCyc_GJNP_6441_MONOMER.
- H(+) + a 3-oxo-cis-Δ7-tetradecenoyl-[acp] + NADPH ⇌ a 3R-hydroxy cis Δ7-tetradecenoyl-[acp] + NADP(+) in the intracellular. MNXR20965_i (EC 1.1.1.100), encoded by MetaCyc_GJNP_38_MONOMER or MetaCyc_GJNP_194_MONOMER or MetaCyc_GJNP_198_MONOMER or MetaCyc_GJNP_199_MONOMER or MetaCyc_GJNP_226_MONOMER or MetaCyc_GJNP_558_MONOMER or MetaCyc_GJNP_562_MONOMER or MetaCyc_GJNP_564_MONOMER or MetaCyc_GJNP_593_MONOMER or MetaCyc_GJNP_602_MONOMER or MetaCyc_GJNP_689_MONOMER or MetaCyc_GJNP_999_MONOMER or MetaCyc_GJNP_1237_MONOMER or MetaCyc_GJNP_1284_MONOMER or MetaCyc_GJNP_1672_MONOMER or MetaCyc_GJNP_1753_MONOMER or MetaCyc_GJNP_1929_MONOMER or MetaCyc_GJNP_1941_MONOMER or MetaCyc_GJNP_2039_MONOMER or MetaCyc_GJNP_2052_MONOMER or MetaCyc_GJNP_2146_MONOMER or MetaCyc_GJNP_2165_MONOMER or MetaCyc_GJNP_2273_MONOMER or MetaCyc_GJNP_2570_MONOMER or MetaCyc_GJNP_2590_MONOMER or MetaCyc_GJNP_3016_MONOMER or MetaCyc_GJNP_3018_MONOMER or MetaCyc_GJNP_3071_MONOMER or MetaCyc_GJNP_3253_MONOMER or MetaCyc_GJNP_3255_MONOMER or MetaCyc_GJNP_3347_MONOMER or MetaCyc_GJNP_3579_MONOMER or MetaCyc_GJNP_3974_MONOMER or MetaCyc_GJNP_4671_MONOMER or MetaCyc_GJNP_5206_MONOMER or MetaCyc_GJNP_5922_MONOMER or MetaCyc_GJNP_6122_MONOMER or MetaCyc_GJNP_6411_MONOMER or MetaCyc_GJNP_6441_MONOMER.
- a 3R-hydroxy cis Δ7-tetradecenoyl-[acp] ⇌ a trans-Δ3-cis-Δ7-tetradecenoyl-[acp] + H2O in the intracellular. MNXR20966_i (EC 4.2.1.59), no gene assigned.
- H(+) + a 3-oxo-cis-vaccenoyl-[acp] + NADPH ⇌ a (R)-3-hydroxy-cis-vaccenoyl-[acp] + NADP(+) in the intracellular. MNXR23892_i (EC 1.1.1.100), no gene assigned.
- a (R)-3-hydroxy-cis-vaccenoyl-[acp] ⇌ a cis-vaccen-2-enoyl-[acp] + H2O in the intracellular. MNXR23893_i (EC 4.2.1.59), no gene assigned.
- H(+) + a cis,cis-delta13,25-3-oxo-C44:2-[acp] + NADPH ⇌ a cis,cis-delta13,25-3-hydroxyC44:2-[acp] + NADP(+) in the intracellular. MNXR64031_i (EC 1.1.1.100), encoded by MetaCyc_GJNP_38_MONOMER or MetaCyc_GJNP_194_MONOMER or MetaCyc_GJNP_198_MONOMER or MetaCyc_GJNP_199_MONOMER or MetaCyc_GJNP_226_MONOMER or MetaCyc_GJNP_558_MONOMER or MetaCyc_GJNP_562_MONOMER or MetaCyc_GJNP_564_MONOMER or MetaCyc_GJNP_593_MONOMER or MetaCyc_GJNP_602_MONOMER or MetaCyc_GJNP_689_MONOMER or MetaCyc_GJNP_999_MONOMER or MetaCyc_GJNP_1237_MONOMER or MetaCyc_GJNP_1284_MONOMER or MetaCyc_GJNP_1672_MONOMER or MetaCyc_GJNP_1753_MONOMER or MetaCyc_GJNP_1929_MONOMER or MetaCyc_GJNP_1941_MONOMER or MetaCyc_GJNP_2039_MONOMER or MetaCyc_GJNP_2052_MONOMER or MetaCyc_GJNP_2146_MONOMER or MetaCyc_GJNP_2165_MONOMER or MetaCyc_GJNP_2273_MONOMER or MetaCyc_GJNP_2570_MONOMER or MetaCyc_GJNP_2590_MONOMER or MetaCyc_GJNP_3016_MONOMER or MetaCyc_GJNP_3018_MONOMER or MetaCyc_GJNP_3071_MONOMER or MetaCyc_GJNP_3253_MONOMER or MetaCyc_GJNP_3255_MONOMER or MetaCyc_GJNP_3347_MONOMER or MetaCyc_GJNP_3579_MONOMER or MetaCyc_GJNP_3974_MONOMER or MetaCyc_GJNP_4671_MONOMER or MetaCyc_GJNP_5206_MONOMER or MetaCyc_GJNP_5922_MONOMER or MetaCyc_GJNP_6122_MONOMER or MetaCyc_GJNP_6411_MONOMER or MetaCyc_GJNP_6441_MONOMER.
- H(+) + a cis-delta19-3-oxo-C38:1-[acp] + NADPH ⇌ a cis-delta19-3-hydroxyC38:1-[acp] + NADP(+) in the intracellular. MNXR64012_i (EC 1.1.1.100), no gene assigned.
- H(+) + a cis-delta11-3-oxo-C30:1-[acp] + NADPH ⇌ a cis-delta11-3-hydroxyC30:1-[acp] + NADP(+) in the intracellular. MNXR64021_i (EC 1.1.1.100), no gene assigned.
- H(+) + a cis-delta9-3-oxo-C28:1-[acp] + NADPH ⇌ a cis-delta9-3-hydroxyC28:1-[acp] + NADP(+) in the intracellular. MNXR64035_i (EC 1.1.1.100), no gene assigned.
- H(+) + a cis,cis-delta17,29-3-oxo-C48:2-[acp] + NADPH ⇌ a cis,cis-delta17,29-3-hydroxyC48:2-[acp] + NADP(+) in the intracellular. MNXR64079_i (EC 1.1.1.100), encoded by MetaCyc_GJNP_38_MONOMER or MetaCyc_GJNP_194_MONOMER or MetaCyc_GJNP_198_MONOMER or MetaCyc_GJNP_199_MONOMER or MetaCyc_GJNP_226_MONOMER or MetaCyc_GJNP_558_MONOMER or MetaCyc_GJNP_562_MONOMER or MetaCyc_GJNP_564_MONOMER or MetaCyc_GJNP_593_MONOMER or MetaCyc_GJNP_602_MONOMER or MetaCyc_GJNP_689_MONOMER or MetaCyc_GJNP_999_MONOMER or MetaCyc_GJNP_1237_MONOMER or MetaCyc_GJNP_1284_MONOMER or MetaCyc_GJNP_1672_MONOMER or MetaCyc_GJNP_1753_MONOMER or MetaCyc_GJNP_1929_MONOMER or MetaCyc_GJNP_1941_MONOMER or MetaCyc_GJNP_2039_MONOMER or MetaCyc_GJNP_2052_MONOMER or MetaCyc_GJNP_2146_MONOMER or MetaCyc_GJNP_2165_MONOMER or MetaCyc_GJNP_2273_MONOMER or MetaCyc_GJNP_2570_MONOMER or MetaCyc_GJNP_2590_MONOMER or MetaCyc_GJNP_3016_MONOMER or MetaCyc_GJNP_3018_MONOMER or MetaCyc_GJNP_3071_MONOMER or MetaCyc_GJNP_3253_MONOMER or MetaCyc_GJNP_3255_MONOMER or MetaCyc_GJNP_3347_MONOMER or MetaCyc_GJNP_3579_MONOMER or MetaCyc_GJNP_3974_MONOMER or MetaCyc_GJNP_4671_MONOMER or MetaCyc_GJNP_5206_MONOMER or MetaCyc_GJNP_5922_MONOMER or MetaCyc_GJNP_6122_MONOMER or MetaCyc_GJNP_6411_MONOMER or MetaCyc_GJNP_6441_MONOMER.
- H(+) + a 3-oxo-glutaryl-[acp] methyl ester + NADPH ⇌ a 3R-hydroxyglutaryl-[acp] methyl ester + NADP(+) in the intracellular. MNXR21506_i (EC 1.1.1.100), no gene assigned.
- a 3R-hydroxyglutaryl-[acp] methyl ester ⇌ an enoylglutaryl-[acp] methyl ester + H2O in the intracellular. MNXR21507_i (EC 4.2.1.59), no gene assigned.
- H(+) + an enoylglutaryl-[acp] methyl ester + NADPH ⇌ a glutaryl-[acp] methyl ester + NADP(+) in the intracellular. MNXR21508_i (EC 1.3.1.10), no gene assigned.
- a 3-oxo-pimelyl-[acp] methyl ester + CO(2) + holo-[acyl-carrier protein] ⇌ a glutaryl-[acp] methyl ester + a malonyl-[acp] in the intracellular. MNXR37413_i (EC 2.3.1.41), encoded by MetaCyc_GJNP_99_MONOMER or MetaCyc_GJNP_2007_MONOMER or MetaCyc_GJNP_2011_MONOMER or MetaCyc_GJNP_2012_MONOMER or MetaCyc_GJNP_2030_MONOMER or MetaCyc_GJNP_2037_MONOMER or MetaCyc_GJNP_3512_MONOMER or MetaCyc_GJNP_4434_MONOMER or MetaCyc_GJNP_5175_MONOMER.
- a palmitoyl-[acp] + a malonyl-[acp] ⇌ a 3-oxo-stearoyl-[acp] + CO(2) + holo-[acyl-carrier protein] in the intracellular. RXN3O-1803, encoded by MetaCyc_GJNP_99_MONOMER or MetaCyc_GJNP_2007_MONOMER or MetaCyc_GJNP_2011_MONOMER or MetaCyc_GJNP_2012_MONOMER or MetaCyc_GJNP_2030_MONOMER or MetaCyc_GJNP_2037_MONOMER or MetaCyc_GJNP_3512_MONOMER or MetaCyc_GJNP_4434_MONOMER or MetaCyc_GJNP_5175_MONOMER.
- H(+) + a palmitoyl-[acp] + malonyl-CoA ⇌ a 3-oxo-stearoyl-[acp] + CoA + CO(2) in the intracellular. MNXR63788_i (EC 2.3.1.41), encoded by MetaCyc_GJNP_99_MONOMER or MetaCyc_GJNP_2007_MONOMER or MetaCyc_GJNP_2011_MONOMER or MetaCyc_GJNP_2012_MONOMER or MetaCyc_GJNP_2030_MONOMER or MetaCyc_GJNP_2037_MONOMER or MetaCyc_GJNP_3512_MONOMER or MetaCyc_GJNP_4434_MONOMER or MetaCyc_GJNP_5175_MONOMER.
- CO(2) + Cl(-) + protoanemonin ⇌ (2-chloro-5-oxo-2,5-dihydro-2-furyl)acetate in the intracellular. MNXR24053_i, encoded by MetaCyc_GJNP_6469_MONOMER.
- H2O + (2-chloro-5-oxo-2,5-dihydro-2-furyl)acetate ⇌ 2 H(+) + Cl(-) + maleylacetate in the intracellular. MNXR13050_i, no gene assigned.
- 3-chloro-cis,cis-muconate(2-) ⇌ 4-carboxylatomethylenebut-2-en-4-olide + Cl(-) in the intracellular. R05391 (EC 5.5.1.7), encoded by MetaCyc_GJNP_6469_MONOMER.
- H(+) + 3,5-dichloro-2-methyl-muconolactone ⇌ Cl(-) + 3-chloro-2-methyl-dienelactone in the intracellular. MNXR18699_i (EC 4.5.1.-), no gene assigned.
- H2O + 3-chloro-2-methyl-dienelactone ⇌ 3 H(+) + 3-chloro-2-methyl-maleylacetate in the intracellular. MNXR10796_i, no gene assigned.
- H(+) + pyruvate + a [pyruvate dehydrogenase E2 protein] N6-lipoyl-L-lysine ⇌ CO(2) + a [pyruvate dehydrogenase E2 protein] N6-S-acetyldihydrolipoyl-L-lysine in the intracellular. MNXR24112_i (EC 1.2.4.1), encoded by MetaCyc_GJNP_3062_MONOMER or MetaCyc_GJNP_3063_MONOMER or MetaCyc_GJNP_3719_MONOMER or MetaCyc_GJNP_5444_MONOMER.
- Thiamine diphosphate + a [pyruvate dehydrogenase E2 protein] N6-S-acetyldihydrolipoyl-L-lysine ⇌ a [pyruvate dehydrogenase E2 protein] N6-lipoyl-L-lysine + 2-Hydroxyethyl-ThPP in the intracellular. MNXR62612_i, encoded by MetaCyc_GJNP_3062_MONOMER or MetaCyc_GJNP_3063_MONOMER or MetaCyc_GJNP_3719_MONOMER or MetaCyc_GJNP_5444_MONOMER.